One subsystem of Generic genome-scale metabolic model of Homo sapiens (QuantitativeBiology/ai-hackathon-humangem), a genome-scale metabolic model of Homo sapiens: 233 reactions and 87 genes (part 1 of 2).

1. Cytochrome P450, Family 46, Subfamily A, Polypeptide 1, EC 1.14.14.25
   cholesterol + H+ + NADPH + O2 → 24-hydroxycholesterol + H2O + NADP+  (endoplasmic reticulum)
   Genes: CYP46A1

2. Oxysterol 7-Alpha-Hydroxylase, EC 1.14.15.15
   24-hydroxycholesterol + H+ + NADPH + O2 → cholest-5-ene-3beta,7alpha,24(S)-triol + H2O + NADP+  (endoplasmic reticulum)
   Genes: CYP39A1

3. Oxysterol 7Alpha-Hydroxylase, EC 1.14.14.29
   26-hydroxycholesterol + H+ + NADPH + O2 → cholest-5-ene-3beta,7alpha,27-triol + H2O + NADP+  (endoplasmic reticulum)
   Genes: CYP7B1

4. cytochrome P450 (cholesterol), EC 1.14.14.23
   cholesterol + H+ + NADPH + O2 → 7alpha-hydroxycholesterol + H2O + NADP+  (endoplasmic reticulum)
   Genes: CYP7A1
   Evidence: PMID 1591235, 2106520, 7288293

5. 7alpha-Hydroxycholesterol:NAD+ 3-oxidoreductase, EC 1.1.1.181
   7alpha-hydroxycholesterol + NAD+ → 7alpha-hydroxycholest-4-en-3-one + H+ + NADH  (endoplasmic reticulum)
   Genes: HSD3B7

6. cytochrome P450, EC 1.14.14.139
   7alpha-hydroxycholest-4-en-3-one + H+ + NADPH + O2 → 7alpha,12alpha-dihydroxycholest-4-en-3-one + H2O + NADP+  (endoplasmic reticulum)
   Genes: CYP8B1
   Evidence: PMID 1591235, 6806291

7. cytochrome P450 (7alpha-hydroxycholest-4-en-3-one), EC 1.14.14.139
   7alpha-hydroxycholest-4-en-3-one + H+ + NADH + O2 → 7alpha,12alpha-dihydroxycholest-4-en-3-one + H2O + NAD+  (endoplasmic reticulum)
   Genes: CYP8B1

8. Cholest-5-ene-3beta,7alpha-diol:NAD+ 3-oxidoreductase, EC 1.1.1.181
   7alpha-hydroxycholesterol + NADP+ → 7alpha-hydroxycholest-4-en-3-one + H+ + NADPH  (endoplasmic reticulum)
   Genes: HSD3B7
   Evidence: PMID 12679481

9. 7alpha-Hydroxy-5beta-cholestan-3-one:NADP+ delta4-oxidoreductase, EC 1.3.1.3, 1.3.99.6
   7alpha,12alpha-dihydroxycholest-4-en-3-one + H+ + NADPH → 7alpha,12alpha-dihydroxy-5beta-cholestan-3-one + NADP+  (cytosol)
   Genes: AKR1D1
   Evidence: PMID 7508385

10. aldo-keto reductase, EC 1.1.1.50
   7alpha,12alpha-dihydroxy-5beta-cholestan-3-one + H+ + NADH → 5beta-cholestan-3alpha,7alpha,12alpha-triol + NAD+  (cytosol)
   Genes: AKR1C4
   Evidence: PMID 1591235, 3459552

11. Quinine 3-Monooxygenase, EC 1.14.14.55
   5beta-cholestan-3alpha,7alpha,12alpha-triol + H+ + NADPH + O2 → 5beta-cholestane-3alpha,7alpha,12alpha,25-tetrol + H2O + NADP+  (cytosol)
   Evidence: PMID 10706592, 11454857, 9931427

12. Quinine 3-Monooxygenase, EC 1.14.14.55
   5beta-cholestane-3alpha,7alpha,12alpha,25-tetrol + H+ + NADPH + O2 → 5beta-cholestane-3alpha,7alpha,12alpha,23,25-pentol + H2O + NADP+  (cytosol)
   Evidence: PMID 10706592, 11454857, 9931427

13. Quinine 3-Monooxygenase, EC 1.14.14.55
   5beta-cholestane-3alpha,7alpha,12alpha,25-tetrol + H+ + NADPH + O2 → 5beta-cholestane-3alpha,7alpha,12alpha,24r,25-pentol + H2O + NADP+  (cytosol)
   Evidence: PMID 10706592, 11454857, 9931427

14. Quinine 3-Monooxygenase, EC 1.14.14.55
   5beta-cholestane-3alpha,7alpha,12alpha,25-tetrol + H+ + NADPH + O2 → 5beta-cholestane-3alpha,7alpha,12alpha,25,27-pentol + H2O + NADP+  (cytosol)
   Evidence: PMID 10706592, 11454857, 9931427

15. aldo-keto reductase, EC 1.1.1.50, 1.1.1.213
   7alpha,12alpha-dihydroxy-5beta-cholestan-3-one + H+ + NADPH → 5beta-cholestan-3alpha,7alpha,12alpha-triol + NADP+  (cytosol)
   Genes: AKR1C2 or AKR1C1 or AKR1C3 or AKR1C4
   Evidence: PMID 1591235, 3459552

16. cytochrome P450 (5beta-cholestan-3alpha,7alpha,12alpha-triol), EC 1.14.15.15
   5beta-cholestan-3alpha,7alpha,12alpha-triol + H+ + NADPH + O2 → 5beta-cholestane-3alpha,7alpha,12alpha,26-tetrol + H2O + NADP+  (mitochondria)
   Genes: CYP27A1
   Evidence: PMID 1708392, 2019602, 9660774

17. cytochrome P450 (5beta-cholestane-3alpha,7alpha,12alpha,26-tetrol), EC 1.14.15.15
   5beta-cholestane-3alpha,7alpha,12alpha,26-tetrol + H+ + NADPH + O2 → (25R)-3alpha,7alpha,12alpha-trihydroxy-5beta-cholestan-26-al + 2 H2O + NADP+  (mitochondria)
   Genes: CYP27A1
   Evidence: PMID 1708392, 9660774

18. cytochrome P450 (3alpha,7alpha,12alpha-trihydroxy-5beta-cholestan-26-al), EC 1.14.15.15
   (25R)-3alpha,7alpha,12alpha-trihydroxy-5beta-cholestan-26-al + NADPH + O2 → 3alpha,7alpha,12alpha-trihydroxy-5beta-cholestanate + H2O + NADP+  (mitochondria)
   Genes: CYP27A1
   Evidence: PMID 1708392, 9660774

19. Aldehyde Dehydrogenase (NAD+), EC 1.2.1.3
   3alpha,7alpha,12alpha-trihydroxy-5beta-cholestanate + 2 H+ + NADH → (25R)-3alpha,7alpha,12alpha-trihydroxy-5beta-cholestan-26-al + H2O + NAD+  (mitochondria)
   Genes: ALDH2 or ALDH1B1 or ALDH7A1
   Evidence: PMID 1591235

20. cytochrome P450 (3alpha,7alpha,12alpha-trihydroxy-5beta-cholestan-27-al), EC 1.14.15.15
   (25R)-3alpha,7alpha,12alpha-trihydroxy-5beta-cholestan-26-al + H2O ⇌ 5beta-cholestane-3alpha,7alpha,12alpha,27,27-pentaol  (mitochondria)
   Genes: CYP27A1
   Evidence: PMID 9210654, 9660774

21. cytochrome P450 (5beta-cholestane-3alpha,7alpha,12alpha,27-tetraol), EC 1.14.13.-
   5beta-cholestane-3alpha,7alpha,12alpha,26-tetrol + H+ + NADPH + O2 → 5beta-cholestane-3alpha,7alpha,12alpha,27,27-pentaol + H2O + NADP+  (mitochondria)
   Genes: CYP2E1 or CYP27A1
   Evidence: PMID 9210654, 9660774

22. 3alpha,7alpha,12alpha-trihydroxy-5beta-cholestanoate:CoA ligase (AMP-forming), EC 6.2.1.7
   3alpha,7alpha,12alpha-trihydroxy-5beta-cholestanate + ATP + CoA → 25(R)THCA-CoA + AMP + PPi  (endoplasmic reticulum)
   Genes: SLC27A5 or SLC27A2
   Evidence: PMID 10198260, 3183523, 8301225

23. alpha-methylacyl-CoA racemase, EC 5.1.99.4
   25(R)THCA-CoA → 25(S)THCA-CoA  (endoplasmic reticulum)
   Genes: AMACR

24. 3alpha,7alpha,12alpha-trihydroxy-5beta-cholestanoate:CoA ligase (AMP-forming), EC 6.2.1.7
   3alpha,7alpha,12alpha-trihydroxy-5beta-cholestanate + ATP + CoA → 25(R)THCA-CoA + AMP + PPi  (peroxisome)
   Genes: SLC27A5 or SLC27A2

25. 3alpha,7alpha,12alpha-trihydroxy-5beta-cholestan-26-oyl-CoA 25-epimerase, EC 5.1.99.4
   25(R)THCA-CoA → 25(S)THCA-CoA  (peroxisome)
   Genes: AMACR
   Evidence: PMID 11864182, 11060344, 10709654, 11060344, 11060344

26. acyl-CoA oxidase (25(S)THCA-CoA), EC 1.3.3.6, 1.17.99.-
   25(S)THCA-CoA + FADH2 + O2 → 3alpha,7alpha,12alpha-trihydroxy-5beta-cholest-24-enoyl-CoA + FAD + 2 H2O  (peroxisome)
   Genes: ACOX3 or ACOX1
   Evidence: PMID 11356170, 8943006

27. 3alpha,7alpha,12alpha-trihydroxy-5beta-cholest-24-enoyl-CoA hydratase, EC 4.2.1.107
   3alpha,7alpha,12alpha-trihydroxy-5beta-cholest-24-enoyl-CoA + H2O → (24R,25R)3alpha,7alpha,12alpha,24-tetrahydroxy-5beta-cholestanoyl-CoA  (peroxisome)
   Genes: ACAA1 and EHHADH and HSD17B4
   Evidence: PMID 8902629, 10709654

28. 3-hydroxyacyl-CoA dehydrogenase, EC 1.1.1.35, 1.1.1.211
   (24R,25R)3alpha,7alpha,12alpha,24-tetrahydroxy-5beta-cholestanoyl-CoA + NAD+ → 3alpha,7alpha,12alpha-trihydroxy-5beta-24-oxocholestanoyl-CoA + H+ + NADH  (peroxisome)
   Genes: ACAA1 and EHHADH and HSD17B4
   Evidence: PMID 11330072, 10709654

29. propanoyl-CoA C-acyltransferase, EC 2.3.1.176, 2.3.1.16
   3alpha,7alpha,12alpha-trihydroxy-5beta-24-oxocholestanoyl-CoA + CoA → choloyl-CoA + propanoyl-CoA  (peroxisome)
   Genes: ACAA1 or SCP2 or MYO5B
   Evidence: PMID 1121274, 11356164, 6378901

30. bile acid-CoA: amino acid N-acyltransferase, EC 2.3.1.65
   choloyl-CoA + glycine → CoA + glycocholate  (peroxisome)
   Genes: BAAT

31. choloyl-CoA hydrolase, EC 3.1.2.27
   choloyl-CoA + H2O → cholate + CoA + H+  (peroxisome)
   Genes: ACOT8
   Evidence: PMID 11454857, 10944470, 10817395, 11673457

32. Choloyl-CoA:glycine N-choloyltransferase, EC 2.3.1.65
   choloyl-CoA + taurine → CoA + taurocholate  (peroxisome)
   Genes: BAAT
   Evidence: PMID 10884298, 12239217, 12543708, 15026425, 3741411, 6884990

33. choloyl-CoA phosphorylation
   ATP [cytosol] + choloyl-CoA [cytosol] + H2O [cytosol] → ADP [cytosol] + choloyl-CoA [peroxisome] + H+ [cytosol] + Pi [cytosol]
   Genes: IDH3G or PDZD4 or ABCD1 or SRPK3 or BCAP31
   Evidence: PMID 18619829, 6469982

34. choloyl-CoA hydrolase, EC 3.1.2.27
   choloyl-CoA + H2O → cholate + CoA + H+  (cytosol)
   Genes: ACOT8
   Evidence: PMID 10884298

35. cytochrome P450 (cholate), EC 1.14.14.23
   cholate + H2O + NADP+ → 3alpha,12alpha-dihydroxy-5beta-cholanate + H+ + NADPH + O2  (cytosol)
   Genes: CYP7A1
   Evidence: PMID 12393855, 11344576

36. cholate-CoA ligase (3alpha,12alpha-dihydroxy-5beta-cholanate), EC 6.2.1.7
   3alpha,12alpha-dihydroxy-5beta-cholanate + ATP + CoA → AMP + deoxycholoyl-CoA + PPi  (cytosol)
   Genes: SLC27A5 or SLC27A2
   Evidence: PMID 6639941

37. bile acid-CoA:amino acid N-acyltransferase (taurodeoxycholate), EC 2.3.1.65
   CoA + H+ + taurodeoxycholate ⇌ deoxycholoyl-CoA + taurine  (cytosol)
   Genes: BAAT
   Evidence: PMID 11980911, 11980911, 10884298

38. deoxycholoyl-CoA to glycodeoxycholate conversion
   deoxycholoyl-CoA + glycine → CoA + glycodeoxycholate  (cytosol)

39. Glycodeoxycholate amidohydrolase, EC 3.5.1.24
   3alpha,12alpha-dihydroxy-5beta-cholanate + glycine + H+ ⇌ glycodeoxycholate + H2O  (cytosol)

40. Glycodeoxycholic acid sulfotransferase, EC 2.8.2.14
   glycodeoxycholate + PAPS → H+ + PAP + Glycodeoxycholic acid 3-sulfate  (cytosol)
   Genes: SULT2A1
   Evidence: PMID 16949895, 19131563, 25210150

41. 3'-Phosphoadenylylsulfate:taurolithocholate sulfotransferase, EC 2.8.2.14
   PAPS + taurolithocholate ⇌ H+ + PAP + sulfotaurolithocholate  (cytosol)
   Genes: SULT2A1

42. Choloyl-CoA:glycine N-choloyltransferase, EC 2.3.1.65
   choloyl-CoA + taurine → CoA + taurocholate  (cytosol)
   Genes: BAAT
   Evidence: PMID 10884298, 12239217, 12543708, 15026425, 3741411, 6884990

43. Taurocholic acid sulfotransferase, EC 2.8.2.14
   PAPS + taurocholate → H+ + PAP + Taurocholic acid 3-sulfate  (cytosol)
   Genes: SULT2A1
   Evidence: PMID 16949895, 19131563, 25210150

44. 3alpha,7alpha-dihydroxy-5beta-cholanoyl-CoA:taurine N-choloyltransferase, EC 2.3.1.65
   chenodeoxycholoyl-CoA + taurine → CoA + taurochenodeoxycholate  (cytosol)
   Genes: BAAT
   Evidence: PMID 12810727, 6884990

45. Taurochenodeoxycholic acid 6alpha-hydroxylase, EC 1.14.14.57
   NADPH + O2 + taurochenodeoxycholate → H2O + NADP+ + taurohyocholic acid  (cytosol)
   Genes: CYP3A4
   Evidence: PMID 10216279, 17263554

46. Taurochenodeoxycholic acid sulfotransferase, EC 2.8.2.14
   PAPS + taurochenodeoxycholate → H+ + PAP + Taurochenodeoxycholic acid 3-sulfate  (cytosol)
   Genes: SULT2A1
   Evidence: PMID 16949895, 19131563, 25210150

47. bile acid-CoA:amino acid N-acyltransferase (lithocholate), EC 6.2.1.-, 2.3.1.65
   ATP + lithocholate + taurine → AMP + H+ + PPi + taurolithocholate  (cytosol)
   Genes: BAAT
   Evidence: PMID 11980911, 11980911

48. hypotaurine:NAD+ oxidoreductase
   H+ + NADH + taurine → H2O + hypotaurine + NAD+  (cytosol)
   Evidence: PMID 13979247, 16680556, 7295801 Closed in the default model.

49. hypotaurine to taurine conversion
   2 hypotaurine + O2 → 2 taurine  (cytosol) Closed in the default model.

50. taurine to tauro-alpha-muricholic acid conversion
   taurine + alpha-muricholoyl-CoA → CoA + H+ + tauro-alpha-muricholic acid  (cytosol)
   Evidence: PMID 12810727, 6884990

51. taurine to tauro-beta-muricholic acid conversion
   taurine + beta-muricholoyl-CoA → CoA + H+ + tauro-beta-muricholic acid  (cytosol)
   Evidence: PMID 12810727, 6884990

52. taurine to tauro-omega-muricholic acid conversion
   taurine + omega-muricholoyl-CoA → CoA + H+ + tauro-omega-muricholic acid  (cytosol)
   Evidence: PMID 12810727, 6884990

53. taurine to taurohyocholic acid conversion
   taurine + hyocholoyl-CoA → CoA + H+ + taurohyocholic acid  (cytosol)
   Evidence: PMID 12810727, 6884990

54. taurine to taurodehydrocholic acid conversion
   taurine + dehydrocholoyl-CoA → CoA + H+ + taurodehydrocholic acid  (cytosol)
   Evidence: PMID 12810727, 6884990

55. taurine to tauro-hyodeoxycholic acid conversion
   taurine + hyodeoxycholoyl-CoA → CoA + H+ + tauro-hyodeoxycholic acid  (cytosol)

56. taurine to tauroursodeoxycholate conversion
   taurine + ursodeoxycholoyl-CoA → CoA + tauroursodeoxycholate  (cytosol)

57. Transport of Bile Acid, Tauroursodeoxycholate, Active Transport
   ATP [cytosol] + H2O [cytosol] + tauroursodeoxycholate [cytosol] → ADP [cytosol] + H+ [cytosol] + Pi [cytosol] + tauroursodeoxycholate [extracellular]
   Genes: ABCB11 or ABCC3 or ABCC11
   Evidence: PMID 19498215

58. Tauroursodeoxycholic acid sulfotransferase, EC 2.8.2.14
   PAPS + tauroursodeoxycholate → H+ + PAP + Tauroursodeoxycholic acid 3-sulfate  (cytosol)
   Genes: SULT2A1
   Evidence: PMID 16949895, 19131563, 25210150

59. Formation of Tauroursodeoxycholate
   taurine + ursodeoxycholyl-CoA → CoA + tauroursodeoxycholate  (cytosol)
   Genes: BAAT
   Evidence: PMID 11344576, 6631218

60. 3-dehydro-deoxycholic acid formation, EC 1.14.14.57
   3alpha,12alpha-dihydroxy-5beta-cholanate + H+ + NADPH + O2 → 2 H2O + NADP+ + 3-dehydro-Deoxycholate  (cytosol)
   Genes: CYP3A4
   Evidence: PMID 15708356, 17263554

61. UDP-Glucuronosyltransferase (UGT) cytosolic (deoxycholic acid), EC 2.4.1.17
   3alpha,12alpha-dihydroxy-5beta-cholanate + UDP-glucuronate → UDP + Deoxycholic acid-24glucuronide, CDA-24G  (cytosol)
   Genes: UGT2B7 or UGT2A1
   Evidence: PMID 23756265, 21995321

62. UDP-Glucuronosyltransferase (UGT) cytosolic (deoxycholic acid), EC 2.4.1.17
   3alpha,12alpha-dihydroxy-5beta-cholanate + UDP-glucuronate → UDP + Deoxycholic acid-3glucuronide, CDA-3G  (cytosol)
   Genes: UGT2B7 or UGT2A1
   Evidence: PMID 23756265, 21995321

63. Deoxycholic acid sulfotransferase, EC 2.8.2.14
   3alpha,12alpha-dihydroxy-5beta-cholanate + PAPS → H+ + PAP + Deoxycholic acid 3-sulfate  (cytosol)
   Genes: SULT2A1
   Evidence: PMID 16949895, 19131563, 25210150

64. 3-dehydrocholic acid formation, EC 1.14.14.57
   cholate + H+ + NADPH + O2 → 2 H2O + NADP+ + 3-dehydrocholic acid  (cytosol)
   Genes: CYP3A4
   Evidence: PMID 15708356, 17263554

65. UDP-Glucuronosyltransferase (UGT) cytosolic (cholic acid), EC 2.4.1.17
   cholate + UDP-glucuronate → UDP + Cholic acid-24glucuronide, CA-24G  (cytosol)
   Genes: UGT2A1
   Evidence: PMID 10529008, 8244999, 21995321, 23756265

66. Cholic acid sulfotransferase, EC 2.8.2.14
   cholate + PAPS → H+ + PAP + Cholic acid 3-sulfate  (cytosol)
   Genes: SULT2A1
   Evidence: PMID 16949895, 19131563, 25210150

67. Choloyl-CoA:glycine N-choloyltransferase, EC 2.3.1.65
   choloyl-CoA + glycine → CoA + glycocholate  (cytosol)
   Genes: BAAT
   Evidence: PMID 10884298, 12239217, 12543708, 15026425, 3741411, 6884990

68. Glycocholic acid sulfotransferase, EC 2.8.2.14
   glycocholate + PAPS → H+ + PAP + Glycocholic acid 3-sulfate  (cytosol)
   Genes: SULT2A1
   Evidence: PMID 16949895, 19131563, 25210150

69. cytochrome P450 (5beta-cholestane-3alpha,7alpha-diol), EC 1.14.15.15
   5beta-cholestane-3alpha,7alpha-diol + H+ + NADPH + O2 → 5beta-cholestane-3alpha,7alpha,26-triol + H2O + NADP+  (mitochondria)
   Genes: CYP27A1
   Evidence: PMID 1708392, 2019602, 9660774

70. 5-Beta-Cytochrome P450, Family 27, Subfamily A, Polypeptide 1, EC 1.14.15.15
   5beta-cholestane-3alpha,7alpha,26-triol + H+ + NADPH + O2 → 3alpha,7alpha-dihydroxy-5beta-cholestan-26-al + 2 H2O + NADP+  (mitochondria)
   Genes: CYP27A1

71. cytochrome P450 (3alpha,7alpha-dihydroxy-5beta-cholestan-26-al), EC 1.14.15.15
   3alpha,7alpha-dihydroxy-5beta-cholestan-26-al + NADPH + O2 → 3alpha,7alpha-dihydroxy-5beta-cholestanate + H2O + NADP+  (mitochondria)
   Genes: CYP27A1
   Evidence: PMID 1708392, 9660774

72. cytochrome P450 (3alpha,7alpha-dihydroxy-5beta-cholestan-26-al), EC 1.14.14.55
   3alpha,7alpha-dihydroxy-5beta-cholestan-26-al + H2O + NADP+ ⇌ 3alpha,7alpha-dihydroxy-5beta-cholestanate + 2 H+ + NADPH  (mitochondria)
   Genes: CYP27A1
   Evidence: PMID 9660774

73. cytochrome P450 (5beta-cholestane-3alpha,7alpha,26-triol), EC 1.5.3.13, 1.5.3.14, 1.5.3.15, 1.5.3.16, 1.5.3.17
   5beta-cholestane-3alpha,7alpha,26-triol + NAD+ ⇌ 3alpha,7alpha-dihydroxy-5beta-cholestan-26-al + H+ + NADH  (mitochondria)
   Genes: CYP27A1
   Evidence: PMID 9660774

74. cytochrome P450 (5beta-cholestane-3alpha,7alpha,26-triol), EC 1.14.15.15
   5beta-cholestane-3alpha,7alpha,26-triol + NADP+ → 3alpha,7alpha-dihydroxy-5beta-cholestan-26-al + H+ + NADPH  (mitochondria)
   Genes: CYP27A1
   Evidence: PMID 1708392, 9660774

75. cytochrome P450 (5beta-cholestane-3alpha,7alpha-diol), EC 1.14.15.15
   5beta-cholestane-3alpha,7alpha-diol + H+ + NADPH + O2 → 5beta-cholestane-3alpha,7alpha,27-triol + H2O + NADP+  (mitochondria)
   Genes: CYP27A1
   Evidence: PMID 11454857

76. cytochrome P450 (5beta-cholestane-3alpha,7alpha,27-triol), EC 1.14.15.15
   5beta-cholestane-3alpha,7alpha,27-triol + NAD+ → 3alpha,7alpha-dihydroxy-5beta-cholestan-27-al + H+ + NADH  (mitochondria)
   Genes: CYP27A1
   Evidence: PMID 9660774

77. cytochrome P450 (3alpha,7alpha-dihydroxy-5beta-cholestan-27-al), EC 1.14.15.15
   3alpha,7alpha-dihydroxy-5beta-cholestan-27-al + H2O + NADP+ → 3alpha,7alpha-dihydroxy-5beta-cholestanate + 2 H+ + NADPH  (mitochondria)
   Genes: CYP27A1
   Evidence: PMID 9660774

78. 3alpha,7alpha-dihydroxy-5beta-cholestanate:CoA ligase (AMP-forming), EC 6.2.1.28, 6.2.1.7
   3alpha,7alpha-dihydroxy-5beta-cholestanate + ATP + CoA → 25(R)DHCA-CoA + AMP + PPi  (endoplasmic reticulum)
   Genes: SLC27A5 or SLC27A2
   Evidence: PMID 10198260, 12543708, 3183523

79. alpha-methylacyl-CoA racemase (reductase), EC 5.1.99.4
   25(R)DHCA-CoA + 0.5 O2 → 3alpha,7alpha-dihydroxy-5beta-cholest-24-enoyl-CoA + H2O  (endoplasmic reticulum)
   Genes: AMACR

80. 3alpha,7alpha-dihydroxy-5beta-cholestanate:CoA ligase (AMP-forming), EC 6.2.1.28, 6.2.1.7
   3alpha,7alpha-dihydroxy-5beta-cholestanate + ATP + CoA → 25(R)DHCA-CoA + AMP + PPi  (peroxisome)
   Genes: SLC27A5 or SLC27A2
   Evidence: PMID 10198260, 12543708, 3183523

81. alpha-methylacyl-CoA racemase (reductase), EC 5.1.99.4
   25(R)DHCA-CoA + 0.5 O2 → 3alpha,7alpha-dihydroxy-5beta-cholest-24-enoyl-CoA + H2O  (peroxisome)
   Genes: AMACR

82. 3alpha,7alpha,12alpha-trihydroxy-5beta-cholest-24-enoyl-CoA hydratase, EC 4.2.1.107
   3alpha,7alpha-dihydroxy-5beta-cholest-24-enoyl-CoA + H2O → (24R,25R)3alpha,7alpha,24-trihydroxy-5beta-cholestanoyl-CoA  (peroxisome)
   Genes: EHHADH or HSD17B4
   Evidence: PMID 8902629, 19357427

83. Hydroxysteroid (17-Beta) Dehydrogenase 4
   (24R,25R)3alpha,7alpha,24-trihydroxy-5beta-cholestanoyl-CoA + 2 H+ + 2 NADPH + O2 → 3alpha,7alpha-dihydroxy-5beta-cholest-24-enoyl-CoA + 3 H2O + 2 NADP+  (peroxisome)
   Genes: HSD17B4

84. Peroxisomal Thiolase 2, EC 2.7.7.4
   7 3alpha,7alpha-dihydroxy-5beta-cholest-24-enoyl-CoA + 3 CO2 + 8 CoA + 2 H2O → 8 propanoyl-CoA + 7 chenodeoxyglycocholoyl-CoA  (peroxisome)
   Genes: SCP2
   Evidence: PMID 1703300

85. bile acid-CoA: amino acid N-acyltransferase, EC 2.3.1.65
   glycine + chenodeoxyglycocholoyl-CoA → CoA + glycochenodeoxycholate  (peroxisome)
   Genes: BAAT

86. (24R,25R)-3alpha,7alpha,24-trihydroxy-5beta-cholestanoyl-CoA:NAD+ oxidoreductase, EC 4.2.1.107
   (24R,25R)3alpha,7alpha,24-trihydroxy-5beta-cholestanoyl-CoA + NAD+ → 3alpha,7alpha-dihydroxy-24-oxo-5beta-cholestanoyl coa + H+ + NADH  (peroxisome)
   Genes: ACAA1 and EHHADH and HSD17B4
   Evidence: PMID 8902629

87. Propanoyl-CoA:acetyl-CoA C-acyltransferase, EC 2.3.1.176
   3alpha,7alpha-dihydroxy-24-oxo-5beta-cholestanoyl coa + CoA → chenodeoxycholoyl-CoA + propanoyl-CoA  (peroxisome)
   Genes: ACAA1 or SCP2 or MYO5B
   Evidence: PMID 1703300, 10706581

88. bile acid-CoA: amino acid N-acyltransferase, EC 2.3.1.65
   chenodeoxycholoyl-CoA + glycine → CoA + glycochenodeoxycholate  (peroxisome)
   Genes: BAAT

89. chenodeoxycholoyl-CoA hydrolase, EC 3.1.2.2
   chenodeoxycholoyl-CoA + H2O → chenodiol + CoA + H+  (peroxisome)
   Genes: ACOT1 or ACOT7 or BAAT
   Evidence: PMID 11673457, 11454857, 10944470, 10817395

90. 3alpha,7alpha-dihydroxy-5beta-cholanoyl-CoA:taurine N-choloyltransferase, EC 2.3.1.65
   chenodeoxycholoyl-CoA + taurine → CoA + taurochenodeoxycholate  (peroxisome)
   Genes: BAAT
   Evidence: PMID 12810727, 6884990

91. 3alpha,7alpha-dihydroxy-5beta-cholestanoyl-CoA 25-epimerase, EC 5.1.99.4
   25(R)DHCA-CoA ⇌ 25(S)DHCA-CoA  (peroxisome)
   Genes: AMACR
   Evidence: PMID 7649182, 11060344, 10655068

92. acyl-CoA oxidase (25(S)DHCA-CoA), EC 1.17.99.3
   25(S)DHCA-CoA + FAD → 3alpha,7alpha-dihydroxy-5beta-cholest-24-enoyl-CoA + FADH2  (peroxisome)
   Genes: ACOX2
   Evidence: PMID 8943006, 8387517

93. propionyl-CoA C2-trimethyltridecanoyltransferase, EC 2.3.1.176
   25(R)DHCA-CoA + CoA + O2 → chenodeoxycholoyl-CoA + H2O + propanoyl-CoA  (peroxisome)
   Genes: SCP2
   Evidence: PMID 10706581

94. chenodeoxycholate:CoA ligase (AMP-forming), EC 6.2.1.7
   ATP + chenodiol + CoA → AMP + chenodeoxycholoyl-CoA + PPi  (endoplasmic reticulum)
   Genes: SLC27A5 or SLC27A2
   Evidence: PMID 10749848, 10884298, 15026425, 438652, 6173037

95. cholesterol,NADPH-hemoprotein reductase:oxygen oxidoreductase (24-hydroxylating), EC 1.14.14.25
   cholesterol + H+ + NADPH + O2 → 24-hydroxycholesterol + H2O + NADP+  (cytosol)
   Genes: CYP46A1
   Evidence: PMID 14640697, 10377398

96. cytochrome P450 (24-hydroxycholesterol), EC 1.14.14.26
   24-hydroxycholesterol + H+ + NADPH + O2 → cholest-5-ene-3beta,7alpha,24(S)-triol + H2O + NADP+  (cytosol)
   Genes: CYP39A1
   Evidence: PMID 10748047

97. hydroxy-delta-5-steroid dehydrogenase, 3 beta- and steroid delta-isomerase, EC 1.1.1.181
   cholest-5-ene-3beta,7alpha,24(S)-triol + NAD+ → 4-cholesten-7alpha,24(S)-diol-3-one + H+ + NADH  (cytosol)
   Genes: HSD3B7
   Evidence: PMID 12679481, 11067870

98. cytochrome P450 (4-cholesten-7alpha,24(S)-diol-3-one), EC 1.14.14.139
   4-cholesten-7alpha,24(S)-diol-3-one + H+ + NADPH + O2 → 4-cholesten-7alpha,12alpha,24(S)-triol-3-one + H2O + NADP+  (cytosol)
   Genes: CYP8B1
   Evidence: PMID 10051404

99. aldo-keto reductase (4-cholesten-7alpha,12alpha,24(S)-triol-3-one), EC 1.3.1.3
   4-cholesten-7alpha,12alpha,24(S)-triol-3-one + H+ + NADPH → 5beta-cholestan-7alpha,12alpha,24(S)-triol-3-one + NADP+  (cytosol)
   Genes: AKR1D1
   Evidence: PMID 7508385

100. aldo-keto reductase (5beta-cholestan-7alpha,12alpha,24(S)-triol-3-one), EC 1.1.1.50
   5beta-cholestan-7alpha,12alpha,24(S)-triol-3-one + H+ + NADPH → 5beta-cholestan-3alpha,7alpha,12alpha,24(S)-tetrol + NADP+  (cytosol)
   Genes: AKR1C4
   Evidence: PMID 11158055

101. aldo-keto reductase (4-cholesten-7alpha,24(S)-diol-3-one), EC 1.3.1.3
   4-cholesten-7alpha,24(S)-diol-3-one + H+ + NADPH → 5beta-cholestan-7alpha,24(S)-diol-3-one + NADP+  (cytosol)
   Genes: AKR1D1
   Evidence: PMID 7508385

102. aldo-keto reductase (5beta-cholestan-7alpha,24(S)-diol-3-one), EC 1.1.1.50
   5beta-cholestan-7alpha,24(S)-diol-3-one + H+ + NADPH → 5beta-cholestan-3alpha,7alpha,24(S)-triol + NADP+  (cytosol)
   Genes: AKR1C4
   Evidence: PMID 11158055

103. cytochrome P450 (5beta-cholestan-3alpha,7alpha,12alpha,24(S)-tetrol), EC 1.14.15.15
   5beta-cholestan-3alpha,7alpha,12alpha,24(S)-tetrol + H+ + NADPH + O2 → 5beta-cholestan-3alpha,7alpha,12alpha,24(S),27-pentol + H2O + NADP+  (mitochondria)
   Genes: CYP27A1
   Evidence: PMID 1708392, 2019602, 9660774

104. cytochrome P450 (5beta-cholestan-3alpha,7alpha,12alpha,24(S),27-pentol), EC 1.14.15.15
   5beta-cholestan-3alpha,7alpha,12alpha,24(S),27-pentol + H+ + NADPH + O2 → 3alpha,7alpha,12alpha,24(S)-tetrahydroxy-5beta-cholestan-27-al + 2 H2O + NADP+  (mitochondria)
   Genes: CYP27A1
   Evidence: PMID 1708392, 9660774

105. cytochrome P450 (3alpha,7alpha,12alpha,24(S)-tetrahydroxy-5beta-cholestan-27-al), EC 1.14.15.15
   3alpha,7alpha,12alpha,24(S)-tetrahydroxy-5beta-cholestan-27-al + NADPH + O2 → H2O + NADP+ + tetraHCA  (mitochondria)
   Genes: CYP27A1
   Evidence: PMID 1708392, 9660774

106. cytochrome P450 (5beta-cholestan-3alpha,7alpha,24(S)-triol), EC 1.14.15.15
   5beta-cholestan-3alpha,7alpha,24(S)-triol + H+ + NADPH + O2 → 5beta-cholestan-3alpha,7alpha,24(S),27-tetrol + H2O + NADP+  (mitochondria)
   Genes: CYP27A1
   Evidence: PMID 1708392, 2019602, 9660774

107. cytochrome P450 (5beta-cholestan-3alpha,7alpha,24(S),27-tetrol), EC 1.14.15.15
   5beta-cholestan-3alpha,7alpha,24(S),27-tetrol + H+ + NADPH + O2 → 3alpha,7alpha,24(S)-trihydroxy-5beta-cholestan-27-al + 2 H2O + NADP+  (mitochondria)
   Genes: CYP27A1
   Evidence: PMID 1708392, 9660774

108. cytochrome P450 (3alpha,7alpha,24(S)-trihydroxy-5beta-cholestan-27-al), EC 1.14.15.15
   3alpha,7alpha,24(S)-trihydroxy-5beta-cholestan-27-al + NADPH + O2 → 3,7,24THCA + H2O + NADP+  (mitochondria)
   Genes: CYP27A1
   Evidence: PMID 1708392, 9660774

109. cholate-CoA ligase (tetraHCA), EC 6.2.1.7
   ATP + CoA + tetraHCA → 25(R)TetraHCA-CoA + AMP + PPi  (cytosol)
   Genes: SLC27A5 or SLC27A2
   Evidence: PMID 10479480, 10749848, 11980911

110. cholate-CoA ligase (3,7,24THCA), EC 6.2.1.7
   3,7,24THCA + ATP + CoA → 3,7,24THCA-CoA + AMP + PPi  (cytosol)
   Genes: SLC27A5 or SLC27A2
   Evidence: PMID 10479480, 10749848, 11980911

111. alpha-methylacyl-CoA racemase (25(R)TetraHCA-CoA), EC 5.1.99.4
   25(R)TetraHCA-CoA → (24R,25R)3alpha,7alpha,12alpha,24-tetrahydroxy-5beta-cholestanoyl-CoA  (peroxisome)
   Genes: AMACR
   Evidence: PMID 7649182, 11060344, 10655068

112. alpha-methylacyl-CoA racemase (3,7,24THCA-CoA), EC 5.1.99.4
   3,7,24THCA-CoA → (24R,25R)3alpha,7alpha,24-trihydroxy-5beta-cholestanoyl-CoA  (peroxisome)
   Genes: AMACR
   Evidence: PMID 7649182, 11060344, 10655068

113. cholesterol,NADPH:oxygen oxidoreductase (5alpha,6alpha-epoxidizing), EC 1.14.15.15
   cholesterol + H+ + NADPH + O2 → 26-hydroxycholesterol + H2O + NADP+  (mitochondria)
   Genes: CYP27A1
   Evidence: PMID 1708392

114. cytochrome P450 (26-hydroxycholesterol), EC 1.14.15.15
   26-hydroxycholesterol + NADP+ ⇌ 3beta-hydroxy-5-cholestenal + H+ + NADPH  (mitochondria)
   Genes: CYP27A1
   Evidence: PMID 9660774

115. cytochrome P450 (3beta-hydroxy-5-cholestenal), EC 1.14.15.15
   3beta-hydroxy-5-cholestenal + H2O + NADP+ ⇌ 3beta-hydroxy-5-cholestene-27-oate + 2 H+ + NADPH  (mitochondria)
   Genes: CYP27A1
   Evidence: PMID 9660774

116. cytochrome P450 (3beta-hydroxy-5-cholestene-27-oate), EC 1.14.15.15
   3beta-hydroxy-5-cholestene-27-oate + H+ + NADPH + O2 → 3beta,7alpha-dihydroxy-5-cholestenoate + H2O + NADP+  (mitochondria)
   Genes: CYP27A1
   Evidence: PMID 9660774

Subsystem: Bile acid biosynthesis